A KEGG organism pathway
Organism: Oleiharenicola sp. Vm1 (Prokaryotes > Bacteria > Verrucomicrobiota > Oleiharenicola)
Projected from a reference pathway through KEGG orthologs, so not all of it need apply to this organism.
Only part of this genome's gene assignments is listed here.

Reaction sequence 1 (genes listed for only part of it):
1) IMP => N6-(1,2-Dicarboxyethyl)-AMP. Reaction R01135.
2) N6-(1,2-Dicarboxyethyl)-AMP => AMP. N6-(1,2-Dicarboxyethyl)-AMP <=> Fumarate + AMP (R01083, EC 4.3.2.2). Catalysed by adenylosuccinate lyase: purB (ACMYLB_02700).
3) AMP <=> ADP. Reaction R00127 or R00333.
4) ADP <=> ATP. ATP + NDP <=> ADP + Nucleoside triphosphate (R00331, EC 2.7.4.6). Catalysed by nucleoside-diphosphate kinase: ndk (ACMYLB_13455).

Reaction sequence 2 (genes listed for only part of it):
1) ADP => dADP. Reaction R02017.
2) dADP <=> dATP. ATP + dADP <=> ADP + dATP (R01137, EC 2.7.4.6). Catalysed by nucleoside-diphosphate kinase: ndk.
3) New starting compound: GDP => dGDP. Reaction R02019.
4) dGDP <=> dGTP. ATP + dGDP <=> ADP + dGTP (R01857, EC 2.7.4.6). Catalysed by nucleoside-diphosphate kinase: ndk.
5) New starting compound: CDP => dCDP. Reaction R02024.
6) dCDP <=> dCTP. ATP + dCDP <=> ADP + dCTP (R02326, EC 2.7.4.6). Catalysed by nucleoside-diphosphate kinase: ndk.
7) New starting compound: UDP <=> dUDP. Reaction R02018.
8) dUDP <=> dUTP. ATP + dUDP <=> ADP + dUTP (R02331, EC 2.7.4.6). Catalysed by nucleoside-diphosphate kinase: ndk.

Reaction sequence 3 (genes listed for only part of it):
1) IMP => Xanthosine 5'-phosphate. Reaction R01130.
2) Xanthosine 5'-phosphate => GMP. ATP + Xanthosine 5'-phosphate + Ammonia <=> AMP + Diphosphate + GMP (R01230, EC 6.3.5.2). Catalysed by GMP synthase (glutamine-hydrolysing): guaA (ACMYLB_07285). Alternatively: ATP + Xanthosine 5'-phosphate + L-Glutamine + H2O <=> AMP + Diphosphate + GMP + L-Glutamate (R01231, EC 6.3.5.2). Catalysed by GMP synthase (glutamine-hydrolysing): guaA.
3) GMP <=> GDP. Reaction R00332.
4) GDP <=> GTP. ATP + GDP <=> ADP + GTP (R00330, EC 2.7.4.6). Catalysed by nucleoside-diphosphate kinase: ndk.

Reaction sequence 4 (genes listed for only part of it):
1) UMP <=> UDP. ATP + UMP <=> ADP + UDP (R00158, EC 2.7.4.22). Catalysed by uridylate kinase: pyrH (ACMYLB_06355).
2) UDP <=> UTP. ATP + UDP <=> ADP + UTP (R00156, EC 2.7.4.6). Catalysed by nucleoside-diphosphate kinase: ndk.
3) UTP => CTP. Reaction R00571 or R00573.
4) CTP <=> CDP. ATP + CDP <=> ADP + CTP (R00570, EC 2.7.4.6). Catalysed by nucleoside-diphosphate kinase: ndk.

Further reactions:
* dTMP => dTDP. ATP + dTMP <=> ADP + dTDP (R02094, EC 2.7.4.9). Catalysed by dTMP kinase: tmk (ACMYLB_12385).
* dTDP <=> dTTP. ATP + dTDP <=> ADP + dTTP (R02093, EC 2.7.4.6). Catalysed by nucleoside-diphosphate kinase: ndk.
* IMP => Inosine. IMP + H2O <=> Inosine + Orthophosphate (R01126, EC 3.1.3.5). Catalysed by 5'/3'-nucleotidase: surE (ACMYLB_19445).
* AMP => Adenosine. AMP + H2O <=> Adenosine + Orthophosphate (R00183, EC 3.1.3.5). Catalysed by 5'/3'-nucleotidase: surE.
* Adenosine => Inosine. Adenosine + H2O <=> Inosine + Ammonia (R01560, EC 3.5.4.4). Catalysed by adenosine deaminase: add (ACMYLB_19430).
* GMP => Guanosine. GMP + H2O <=> Guanosine + Orthophosphate (R01227, EC 3.1.3.5). Catalysed by 5'/3'-nucleotidase: surE.
* Hypoxanthine => IMP. IMP + Diphosphate <=> Hypoxanthine + 5-Phospho-alpha-D-ribose 1-diphosphate (R01132, EC 2.4.2.8). Catalysed by hypoxanthine phosphoribosyltransferase: hpt (ACMYLB_14205).
* dGMP => Deoxyguanosine. dGMP + H2O <=> Deoxyguanosine + Orthophosphate (R01968, EC 3.1.3.5). Catalysed by 5'/3'-nucleotidase: surE.
* Guanine => GMP. GMP + Diphosphate <=> Guanine + 5-Phospho-alpha-D-ribose 1-diphosphate (R01229, EC 2.4.2.8). Catalysed by hypoxanthine phosphoribosyltransferase: hpt.
* Uracil => UMP. UMP + Diphosphate <=> Uracil + 5-Phospho-alpha-D-ribose 1-diphosphate (R00966, EC 2.4.2.9). Catalysed by uracil phosphoribosyltransferase: upp (ACMYLB_02640); pyrimidine operon attenuation protein / uracil phosphoribosyltransferase: pyrR (ACMYLB_09280).
* UMP => Uridine. UMP + H2O <=> Uridine + Orthophosphate (R00963, EC 3.1.3.5). Catalysed by 5'/3'-nucleotidase: surE.
* CMP => Cytidine. CMP + H2O <=> Cytidine + Orthophosphate (R00511, EC 3.1.3.5). Catalysed by 5'/3'-nucleotidase: surE.
* CMP <=> CDP. ATP + CMP <=> ADP + CDP (R00512, EC 2.7.4.25). Catalysed by CMP/dCMP kinase: ACMYLB_16335.
* dUMP => dUDP. ATP + dUMP <=> ADP + dUDP (R02098, EC 2.7.4.9). Catalysed by dTMP kinase: tmk.
* dUMP => Deoxyuridine. dUMP + H2O <=> Deoxyuridine + Orthophosphate (R02102, EC 3.1.3.5). Catalysed by 5'/3'-nucleotidase: surE.
* dCMP => Deoxycytidine. dCMP + H2O <=> Deoxycytidine + Orthophosphate (R01664, EC 3.1.3.5). Catalysed by 5'/3'-nucleotidase: surE.
* dCMP <=> dCDP. ATP + dCMP <=> ADP + dCDP (R01665, EC 2.7.4.25). Catalysed by CMP/dCMP kinase: ACMYLB_16335.
* dTMP => Thymidine. dTMP + H2O <=> Thymidine + Orthophosphate (R01569, EC 3.1.3.5). Catalysed by 5'/3'-nucleotidase: surE.
* dTTP => dTMP. dTTP + H2O <=> dTMP + Diphosphate (R11323, EC 3.6.1.9, 3.6.1.-). Catalysed by nucleoside triphosphate diphosphatase: mazG (ACMYLB_12475); nucleoside triphosphate pyrophosphatase: ACMYLB_12425.
* Xanthine => Xanthosine 5'-phosphate. Xanthosine 5'-phosphate + Diphosphate <=> Xanthine + 5-Phospho-alpha-D-ribose 1-diphosphate (R02142, EC 2.4.2.8). Catalysed by hypoxanthine phosphoribosyltransferase: hpt.
* Xanthosine 5'-phosphate => Xanthosine. Xanthosine 5'-phosphate + H2O <=> Xanthosine + Orthophosphate (R02719, EC 3.1.3.5). Catalysed by 5'/3'-nucleotidase: surE.
* ATP => AMP. ATP + H2O <=> AMP + Diphosphate (R00087, EC 3.6.1.9). Catalysed by nucleoside triphosphate diphosphatase: mazG.
* GTP => GMP. GTP + H2O <=> GMP + Diphosphate (R00426, EC 3.6.1.9). Catalysed by nucleoside triphosphate diphosphatase: mazG.
* UTP => UMP. UTP + H2O <=> UMP + Diphosphate (R00662, EC 3.6.1.9, 3.6.1.-). Catalysed by nucleoside triphosphate diphosphatase: mazG; nucleoside triphosphate pyrophosphatase: ACMYLB_12425.
* CTP => CMP. CTP + H2O <=> CMP + Diphosphate (R00515, EC 3.6.1.9, 3.6.1.-). Catalysed by nucleoside triphosphate diphosphatase: mazG; nucleoside triphosphate pyrophosphatase: ACMYLB_12425.
* dIDP <=> dITP. ATP + dIDP <=> ADP + dITP (R03530, EC 2.7.4.6). Catalysed by nucleoside-diphosphate kinase: ndk.
* 2'-Deoxyinosine 5'-phosphate => Deoxyinosine. 2'-Deoxyinosine 5'-phosphate + H2O <=> Deoxyinosine + Orthophosphate (R12958, EC 3.1.3.5). Catalysed by 5'/3'-nucleotidase: surE.
* IDP <=> ITP. ATP + IDP <=> ADP + ITP (R00722, EC 2.7.4.6). Catalysed by nucleoside-diphosphate kinase: ndk.
* dAMP => Deoxyadenosine. dAMP + H2O <=> Deoxyadenosine + Orthophosphate (R02088, EC 3.1.3.5). Catalysed by 5'/3'-nucleotidase: surE.
* Deoxyadenosine => Deoxyinosine. Deoxyadenosine + H2O <=> Deoxyinosine + Ammonia (R02556, EC 3.5.4.4). Catalysed by adenosine deaminase: add.

The pathway described above: Nucleotide metabolism - Oleiharenicola sp. Vm1
KEGG pathway olv01232
Class: Pathway map

Modules complete in this genome:
* Adenine ribonucleotide biosynthesis, IMP => ADP,ATP (M00049)
